Path2Models BMID000000140303: Valine, leucine and isoleucine biosynthesis
Organism: Coxiella burnetii (strain RSA 493 / Nine Mile phase I)
8 reactions and 4 genes.
The model assigns no subsystems; reactions are grouped by the KEGG pathway of their KEGG reaction, so a group may be only a fragment of its pathway. Arrows are two-way because the pipeline did not curate directions.

reaction | equation | compartment | EC | gene rule | PMID
MNXR5342_i: L-Valine:pyruvate aminotransferase | 3-methyl-2-oxobutanoate + L-alanine zwitterion ⇌ L-valine zwitterion + pyruvate | intracellular | 2.6.1.66 | CBU_0418 or CBU_0641 | -
MNXR392_i: pyruvate:pyruvate acetaldehydetransferase (decarboxylating) | H(+) + 2 pyruvate ⇌ CO(2) + 2-acetyllactate | intracellular | 2.2.1.6, 4.1.3.18 | - | -
MNXR32586_i: L-Valine:2-oxoglutarate aminotransferase | 3-methyl-2-oxobutanoate + L-glutamate ⇌ L-valine zwitterion + 2-oxoglutarate | intracellular | 2.6.1.42, 2.6.1.6 | CBU_0418 or CBU_0641 or MetaCyc_GJ7S_417_MONOMER | -
MNXR31743_i: L-Isoleucine:2-oxoglutarate aminotransferase | 2-oxoglutarate + L-isoleucine zwitterion ⇌ (S)-3-methyl-2-oxovalerate + L-glutamate | intracellular | 2.6.1.42, 2.6.1.67 | CBU_0418 or CBU_0641 or MetaCyc_GJ7S_417_MONOMER | -
MNXR14982_i: L-Isoleucine:NAD+ oxidoreductase(deaminating) | H2O + L-isoleucine zwitterion + NAD(+) ⇌ H(+) + NADH(2-) + NH4(+) + (S)-3-methyl-2-oxovalerate | intracellular | 1.4.1.9 | CBU_0641 or CBU_0418 | -
MNXR5732_i: L-leucine:NAD+ oxidoreductase (deaminating) | H(+) + NADH(2-) + NH4(+) + 4-methyl-2-oxopentanoate ⇌ L-leucine zwitterion + H2O + NAD(+) | intracellular | 1.4.1.9 | CBU_0641 or CBU_0418 or MetaCyc_GJ7S_638_MONOMER | -
MNXR31792_i: L-Leucine:2-oxoglutarate aminotransferase | 4-methyl-2-oxopentanoate + L-glutamate ⇌ L-leucine zwitterion + 2-oxoglutarate | intracellular | 2.6.1.42, 2.6.1.6, 2.6.1.67 | CBU_0418 or CBU_0641 or MetaCyc_GJ7S_417_MONOMER | -
MNXR14818_i: L-Valine:NAD+ oxidoreductase(deaminating) | H(+) + NADH(2-) + NH4(+) + 3-methyl-2-oxobutanoate ⇌ L-valine zwitterion + H2O + NAD(+) | intracellular | 1.4.1.23, 1.4.1.9 | CBU_0641 or CBU_0418 | -

Genes: CBU_0641, CBU_0418, MetaCyc_GJ7S_638_MONOMER, MetaCyc_GJ7S_417_MONOMER